A KEGG organism pathway
Organism: Artibeus jamaicensis (Jamaican fruit-eating bat) (Eukaryotes > Animals > Mammals > Chiroptera) (part 3 of 3)
Genes are placed on KEGG's reference pathway by orthology. The organism may not use every step.

Further reactions
L-2-Aminoadipate <=> 2-Oxoadipate. L-2-Aminoadipate + 2-Oxoglutarate <=> 2-Oxoadipate + L-Glutamate (R01939, EC 2.6.1.39). Catalysed by kynurenine/2-aminoadipate aminotransferase: AADAT (119056569).
2-Oxoadipate <=> Glutaryl-CoA. 2-Oxoadipate + CoA + NAD+ <=> Glutaryl-CoA + CO2 + NADH + H+ (R01933, EC 1.2.1.-). Catalysed by dihydrolipoyl dehydrogenase: DLD; 2-oxoglutarate dehydrogenase E2 component (dihydrolipoamide succinyltransferase): DLST; 2-oxoadipate dehydrogenase E1 component: DHTKD1 (119056684).
Glutaryl-CoA <=> Crotonoyl-CoA. Glutaryl-CoA + Electron-transferring flavoprotein <=> Crotonoyl-CoA + Reduced electron-transferring flavoprotein + CO2 (R02488, EC 1.3.8.6). Catalysed by glutaryl-CoA dehydrogenase: 119048183, GCDH (119049660).
L-2-Aminoadipate 6-semialdehyde <=> N6-(L-1,3-Dicarboxypropyl)-L-lysine. N6-(L-1,3-Dicarboxypropyl)-L-lysine + NAD+ + H2O <=> L-Glutamate + L-2-Aminoadipate 6-semialdehyde + NADH + H+ (R02313, EC 1.5.1.9). Catalysed by alpha-aminoadipic semialdehyde synthase: AASS (119046514).
N6-(L-1,3-Dicarboxypropyl)-L-lysine <=> L-Lysine. N6-(L-1,3-Dicarboxypropyl)-L-lysine + NADP+ + H2O <=> L-Lysine + 2-Oxoglutarate + NADPH + H+ (R00716, EC 1.5.1.8). Catalysed by alpha-aminoadipic semialdehyde synthase: AASS.
L-2-Aminoadipate 6-semialdehyde <=> N6-(L-1,3-Dicarboxypropyl)-L-lysine. N6-(L-1,3-Dicarboxypropyl)-L-lysine + NADP+ + H2O <=> L-Glutamate + L-2-Aminoadipate 6-semialdehyde + NADPH + H+ (R02315, EC 1.5.1.10). Catalysed by saccharopine dehydrogenase (NADP+, L-glutamate forming): 119046515.
L-2-Aminoadipate <=> L-2-Aminoadipate 6-semialdehyde. L-2-Aminoadipate 6-semialdehyde + NAD+ + H2O <=> L-2-Aminoadipate + NADH + H+ (R03102, EC 1.2.1.31). Catalysed by aldehyde dehydrogenase family 7 member A1: ALDH7A1.
L-2-Aminoadipate <=> L-2-Aminoadipate 6-semialdehyde. L-2-Aminoadipate 6-semialdehyde + NADP+ + H2O <=> L-2-Aminoadipate + NADPH + H+ (R03103, EC 1.2.1.31). Catalysed by aldehyde dehydrogenase family 7 member A1: ALDH7A1.
Cephalosporin C <=> (7R)-7-(5-Carboxy-5-oxopentanoyl)aminocephalosporinate. Cephalosporin C + H2O + Oxygen <=> (7R)-7-(5-Carboxy-5-oxopentanoyl)aminocephalosporinate + Ammonia + Hydrogen peroxide (R07400, EC 1.4.3.3). Catalysed by D-amino-acid oxidase: DAO (119057430).
Indole <=> L-Tryptophan. L-Serine + Indole <=> L-Tryptophan + H2O (R00674, EC 4.2.1.20). Catalysed by tryptophan synthase beta chain: 119062423.
S-Adenosyl-L-methionine <=> S-Adenosylmethioninamine. S-Adenosyl-L-methionine + H+ <=> S-Adenosylmethioninamine + CO2 (R00178, EC 4.1.1.50). Catalysed by S-adenosylmethionine decarboxylase: 119035349, 119036721, AMD1 (119059379), 119061514.
L-Arginine <=> Urea + L-Ornithine. L-Arginine + H2O <=> L-Ornithine + Urea (R00551, EC 3.5.3.1). Catalysed by arginase: ARG2 (119034790), ARG1 (119051243).
L-Arginine <=> L-Citrulline. 2 L-Arginine + 4 Oxygen + 3 NADPH + 3 H+ <=> 2 Nitric oxide + 2 L-Citrulline + 3 NADP+ + 4 H2O (R00557, EC 1.14.13.39). Catalysed by nitric-oxide synthase, brain: NOS1 (119057483); nitric-oxide synthase, inducible: NOS2 (119062015); nitric-oxide synthase, endothelial: NOS3 (119039263).
L-Arginine <=> Agmatine. L-Arginine <=> Agmatine + CO2 (R00566, EC 4.1.1.19). Catalysed by arginine decarboxylase: AZIN2 (119052439).
Propanoyl-CoA <=> (S)-Methylmalonyl-CoA. ATP + Propanoyl-CoA + HCO3- <=> ADP + Orthophosphate + (S)-Methylmalonyl-CoA (R01859, EC 6.4.1.3). Catalysed by propionyl-CoA carboxylase alpha subunit: PCCA (119047877); propionyl-CoA carboxylase beta subunit: PCCB (119044876).
Isocitrate <=> 2-Oxoglutarate. Isocitrate + NAD+ <=> 2-Oxoglutarate + CO2 + NADH + H+ (R00709, EC 1.1.1.41). Catalysed by isocitrate dehydrogenase (NAD+): IDH3B (119046237), IDH3G (119053410), IDH3A (119057233).
Isocitrate <=> Oxalosuccinate. Isocitrate + NADP+ <=> Oxalosuccinate + NADPH + H+ (R01899, EC 1.1.1.42). Catalysed by isocitrate dehydrogenase: IDH2 (119049088), IDH1 (119064331).
Oxalosuccinate <=> 2-Oxoglutarate. Oxalosuccinate <=> 2-Oxoglutarate + CO2 (R00268, EC 1.1.1.42). Catalysed by isocitrate dehydrogenase: IDH2, IDH1.
(S)-Malate <=> Fumarate. (S)-Malate <=> Fumarate + H2O (R01082, EC 4.2.1.2). Catalysed by fumarate hydratase, class II: FH (119035952).
D-Glucose 1-phosphate <=> alpha-D-Glucose 6-phosphate (R00959, EC 5.4.2.2). Catalysed by phosphoglucomutase: PGM1 (119042501); phosphoglucomutase / phosphopentomutase: PGM2 (119045610).
alpha-D-Glucose 6-phosphate <=> beta-D-Glucose 6-phosphate (R02739, EC 5.3.1.9). Catalysed by glucose-6-phosphate isomerase: GPI (119043161).
beta-D-Glucose 6-phosphate <=> D-Glucono-1,5-lactone 6-phosphate. beta-D-Glucose 6-phosphate + NADP+ <=> D-Glucono-1,5-lactone 6-phosphate + NADPH + H+ (R02736, EC 1.1.1.363, 1.1.1.49). Catalysed by glucose-6-phosphate 1-dehydrogenase: G6PD (119053771); hexose-6-phosphate dehydrogenase: H6PD (119064079).
D-Glucono-1,5-lactone 6-phosphate <=> 6-Phospho-D-gluconate. D-Glucono-1,5-lactone 6-phosphate + H2O <=> 6-Phospho-D-gluconate (R02035, EC 3.1.1.31). Catalysed by 6-phosphogluconolactonase: PGLS (119046810); hexose-6-phosphate dehydrogenase: H6PD.
6-Phospho-D-gluconate <=> D-Ribulose 5-phosphate. 6-Phospho-D-gluconate + NADP+ <=> D-Ribulose 5-phosphate + CO2 + NADPH + H+ (R01528, EC 1.1.1.44). Catalysed by 6-phosphogluconate dehydrogenase: PGD (119064082).
6-Phospho-D-gluconate <=> D-Ribulose 5-phosphate. 6-Phospho-D-gluconate + NAD+ <=> D-Ribulose 5-phosphate + CO2 + NADH + H+ (R10221, EC 1.1.1.343). Catalysed by 6-phosphogluconate dehydrogenase: PGD.
beta-D-Glucose 6-phosphate <=> D-Glucono-1,5-lactone 6-phosphate. beta-D-Glucose 6-phosphate + NAD+ <=> D-Glucono-1,5-lactone 6-phosphate + NADH + H+ (R10907, EC 1.1.1.363). Catalysed by glucose-6-phosphate 1-dehydrogenase: G6PD.
alpha-D-Glucose 6-phosphate <=> beta-D-Fructose 6-phosphate (R02740, EC 5.3.1.9). Catalysed by glucose-6-phosphate isomerase: GPI.
alpha-D-Glucose 6-phosphate <=> D-Fructose 6-phosphate (R13199, EC 5.3.1.9). Catalysed by glucose-6-phosphate isomerase: GPI.
D-Glucose 1-phosphate <=> D-Glucose 6-phosphate (R08639, EC 5.4.2.2). Catalysed by phosphoglucomutase: PGM1.
D-Glucose 6-phosphate <=> D-Glucose. ATP + D-Glucose <=> ADP + D-Glucose 6-phosphate (R00299, EC 2.7.1.1, 2.7.1.2). Catalysed by hexokinase: HK1 (119038115), HKDC1 (119038131), HK2 (119038386), HK3 (119062960); glucokinase: GCK (119052877).
D-Glucono-1,5-lactone <=> D-Gluconic acid. D-Glucono-1,5-lactone + H2O <=> D-Gluconic acid (R01519, EC 3.1.1.17). Catalysed by gluconolactonase: RGN (119060287).
D-Gluconic acid <=> 6-Phospho-D-gluconate. ATP + D-Gluconic acid <=> ADP + 6-Phospho-D-gluconate (R01737, EC 2.7.1.12). Catalysed by gluconokinase: IDNK (119055566).
D-Glucose 6-phosphate <=> D-Glucose. D-Glucose 6-phosphate + H2O <=> D-Glucose + Orthophosphate (R00303, EC 3.1.3.9). Catalysed by glucose-6-phosphatase: G6PC3 (119041793), G6PC2 (119045845), G6PC1 (119051804).
D-Glucose 6-phosphate <=> D-Fructose 6-phosphate (R00771, EC 5.3.1.9). Catalysed by glucose-6-phosphate isomerase: GPI.
D-Glucose 6-phosphate <=> 1D-myo-Inositol 3-phosphate (R07324, EC 5.5.1.4). Catalysed by myo-inositol-1-phosphate synthase: ISYNA1 (119046843).
1D-myo-Inositol 3-phosphate <=> myo-Inositol. 1D-myo-Inositol 3-phosphate + H2O <=> myo-Inositol + Orthophosphate (R01187, EC 3.1.3.25). Catalysed by myo-inositol-1(or 4)-monophosphatase: IMPA2 (119041265), IMPA1 (119046738).
Starch <=> D-Glucose 1-phosphate. Starch + Orthophosphate <=> Amylose + D-Glucose 1-phosphate (R02111, EC 2.4.1.1). Catalysed by glycogen phosphorylase: PYGM (119050292), PYGL (119057055); glycogen debranching enzyme: AGL (119054905).
Starch <=> Maltose + Dextrin. Starch <=> Dextrin + Maltose (R02112, EC 3.2.1.1). Catalysed by alpha-amylase: 119054978.
Maltodextrin <=> Maltose. Maltodextrin + H2O <=> Maltose (R11262, EC 3.2.1.1). Catalysed by alpha-amylase: 119054978.
Succinate <=> Succinyl-CoA. GTP + Succinate + CoA <=> GDP + Orthophosphate + Succinyl-CoA (R00432, EC 6.2.1.4). Catalysed by succinyl-CoA synthetase alpha subunit: SUCLG1 (119059858); succinyl-CoA synthetase beta subunit: SUCLA2 (119037400), SUCLG2 (119049277).
Succinate <=> Succinyl-CoA. ITP + Succinate + CoA <=> IDP + Orthophosphate + Succinyl-CoA (R00727, EC 6.2.1.4). Catalysed by succinyl-CoA synthetase alpha subunit: SUCLG1; succinyl-CoA synthetase beta subunit: SUCLA2, SUCLG2.
Succinate <=> Fumarate. Quinone + Succinate <=> Hydroquinone + Fumarate (R02164, EC 1.3.5.1). Catalysed by succinate dehydrogenase (ubiquinone) flavoprotein subunit: SDHA (119043356); succinate dehydrogenase (ubiquinone) iron-sulfur subunit: 119040544, SDHB (119049945); succinate dehydrogenase (ubiquinone) cytochrome b560 subunit: SDHC (119052482); succinate dehydrogenase (ubiquinone) membrane anchor subunit: SDHD (119056525).
O-Phospho-L-homoserine <=> L-Cystathionine. O-Phospho-L-homoserine + L-Cysteine <=> L-Cystathionine + Orthophosphate (R13363, EC 2.5.1.160). Catalysed by plant cystathionine gamma-synthase: 119044706.
L-Threonine <=> 2-Oxobutanoate. L-Threonine <=> 2-Oxobutanoate + Ammonia (R00996, EC 4.3.1.19). Catalysed by L-serine/L-threonine ammonia-lyase: 119052698, SDSL, SDS.
Geranyl diphosphate <=> all-trans-Nonaprenyl diphosphate. Geranyl diphosphate + 7 Isopentenyl diphosphate <=> all-trans-Nonaprenyl diphosphate + 7 Diphosphate (R09250, EC 2.5.1.84). Catalysed by all-trans-nonaprenyl-diphosphate synthase: 119058962.
Fe-coproporphyrin III <=> Coproporphyrin III. Fe-coproporphyrin III + 2 H+ <=> Coproporphyrin III + Fe2+ (R11329, EC 4.99.1.9). Catalysed by protoporphyrin/coproporphyrin ferrochelatase: FECH.
Aminofructose 6-phosphate <=> Iminoerythrose 4-phosphate. Aminofructose 6-phosphate + D-Ribose 5-phosphate <=> Iminoerythrose 4-phosphate + Sedoheptulose 7-phosphate (R06590, EC 2.2.1.1). Catalysed by transketolase: TKT, TKTL2, 119050988, TKTL1.
Cadaverine <=> 5-Aminopentanal. Cadaverine + H2O + Oxygen <=> 5-Aminopentanal + Ammonia + Hydrogen peroxide (R06740, EC 1.4.3.21). Catalysed by primary-amine oxidase: AOC3, AOC2.
AMP <=> ADP. ADP + H2O <=> AMP + Orthophosphate (R00122, EC 3.6.1.5). Catalysed by apyrase: ENTPD8, ENTPD1, ENTPD3.
AMP <=> ADP. ATP + AMP <=> 2 ADP (R00127, EC 2.7.4.3). Catalysed by adenylate kinase: AK7 (119037913), AK4 (119048198), AK5 (119051395), AK2 (119052348), AK1 (119057236), AK8 (119059016), 128628515; adenylate/nucleoside-diphosphate kinase: AK9.
AMP <=> IMP. AMP + H2O <=> IMP + Ammonia (R00181, EC 3.5.4.6). Catalysed by AMP deaminase: AMPD3 (119040766), AMPD1 (119041716), AMPD2 (119054538).
IMP <=> 1-(5'-Phosphoribosyl)-5-formamido-4-imidazolecarboxamide. IMP + H2O <=> 1-(5'-Phosphoribosyl)-5-formamido-4-imidazolecarboxamide (R01127, EC 3.5.4.10). Catalysed by phosphoribosylaminoimidazolecarboxamide formyltransferase / IMP cyclohydrolase: ATIC (119062563).
IMP <=> Xanthosine 5'-phosphate. IMP + NAD+ + H2O <=> Xanthosine 5'-phosphate + NADH + H+ (R01130, EC 1.1.1.205). Catalysed by IMP dehydrogenase: IMPDH2 (119036708), IMPDH1 (119065636).
Xanthosine 5'-phosphate <=> Xanthine. Xanthosine 5'-phosphate + Diphosphate <=> Xanthine + 5-Phospho-alpha-D-ribose 1-diphosphate (R02142, EC 2.4.2.8). Catalysed by hypoxanthine phosphoribosyltransferase: 119046554, HPRT1 (119050188), 119064324.
Xanthosine 5'-phosphate <=> Xanthosine. Xanthosine 5'-phosphate + H2O <=> Xanthosine + Orthophosphate (R02719, EC 3.1.3.5). Catalysed by 5'-nucleotidase: NT5C1B (119053991), NT5C1A (119056711), NT5C (119058549), NT5C2 (119059641), NT5M (119062265); 5'-nucleotidase: NT5E (119048249).
Xanthosine <=> Xanthine. Xanthosine + Orthophosphate <=> Xanthine + alpha-D-Ribose 1-phosphate (R02297, EC 2.4.2.1). Catalysed by purine-nucleoside phosphorylase: PNP (119036624).
AMP <=> ADP. Nucleoside triphosphate + AMP <=> NDP + ADP (R00333, EC 2.7.4.10). Catalysed by nucleoside-triphosphate--adenylate kinase: AK3 (119048037), 119062556.
L-Asparagine <=> L-Aspartate. L-Asparagine + H2O <=> L-Aspartate + Ammonia (R00485, EC 3.5.1.1). Catalysed by L-asparaginase / beta-aspartyl-peptidase: ASRGL1 (119035314).
Sulfate <=> Adenylyl sulfate. ATP + Sulfate <=> Diphosphate + Adenylyl sulfate (R00529, EC 2.7.7.4). Catalysed by 3'-phosphoadenosine 5'-phosphosulfate synthase: PAPSS1 (119043829), PAPSS2 (119057700).
L-Asparagine <=> L-Aspartate. ATP + L-Aspartate + L-Glutamine + H2O <=> AMP + Diphosphate + L-Asparagine + L-Glutamate (R00578, EC 6.3.5.4). Catalysed by asparagine synthase (glutamine-hydrolysing): ASNS (119042897).
N-Acetylornithine <=> L-Ornithine. N-Acetylornithine + H2O <=> Acetate + L-Ornithine (R00669, EC 3.5.1.14). Catalysed by aminoacylase: ACY1 (119036616).
(S)-Lactate <=> Pyruvate. (S)-Lactate + NAD+ <=> Pyruvate + NADH + H+ (R00703, EC 1.1.1.27). Catalysed by L-lactate dehydrogenase: 119034900, LDHB (119042839), 119053090, LDHA (119053093).
Ethanol <=> Acetaldehyde. Ethanol + NADP+ <=> Acetaldehyde + NADPH + H+ (R00746, EC 1.1.1.2). Catalysed by alcohol dehydrogenase (NADP+): 119039972, AKR1A1 (119052197), 119052199, 119060729.
Ethanol <=> Acetaldehyde. Ethanol + NAD+ <=> Acetaldehyde + NADH + H+ (R00754, EC 1.1.1.1). Catalysed by S-(hydroxymethyl)glutathione dehydrogenase / alcohol dehydrogenase: ADH5 (119046528); alcohol dehydrogenase 1/7: 119054086, ADH1C (128627587); alcohol dehydrogenase 6: ADH6 (119061895).
5-Phosphoribosylamine <=> 5-Phospho-alpha-D-ribose 1-diphosphate. 5-Phosphoribosylamine + Diphosphate + L-Glutamate <=> L-Glutamine + 5-Phospho-alpha-D-ribose 1-diphosphate + H2O (R01072, EC 2.4.2.14). Catalysed by amidophosphoribosyltransferase: PPAT (119061646).
L-Leucine <=> 4-Methyl-2-oxopentanoate. L-Leucine + 2-Oxoglutarate <=> 4-Methyl-2-oxopentanoate + L-Glutamate (R01090, EC 2.6.1.42). Catalysed by branched-chain amino acid aminotransferase: BCAT2, 119047942, BCAT1.
Butanoyl-CoA <=> Crotonoyl-CoA. Butanoyl-CoA + FAD <=> FADH2 + Crotonoyl-CoA (R01175, EC 1.3.3.6, 1.3.8.1, 1.3.8.7). Catalysed by acyl-CoA oxidase: ACOX3, ACOX1, 119059070; butyryl-CoA dehydrogenase: ACADS (119057457); acyl-CoA dehydrogenase: ACADM (119040017); short-chain 2-methylacyl-CoA dehydrogenase: ACADSB (119059542).
alpha-D-Glucose <=> beta-D-Glucose (R01602, EC 5.1.3.3). Catalysed by aldose 1-epimerase: 119050833, GALM (119052056).
beta-D-Glucose <=> beta-D-Glucose 6-phosphate. ATP + beta-D-Glucose <=> ADP + beta-D-Glucose 6-phosphate (R01600, EC 2.7.1.1, 2.7.1.2). Catalysed by hexokinase: HK1, HKDC1, HK2, HK3; glucokinase: GCK.
beta-D-Glucose <=> beta-D-Glucose 6-phosphate. beta-D-Glucose + ADP <=> beta-D-Glucose 6-phosphate + AMP (R09086, EC 2.7.1.147). Catalysed by ADP-dependent glucokinase: ADPGK (119050113).
alpha-D-Glucose <=> alpha-D-Glucose 6-phosphate. ATP + alpha-D-Glucose <=> ADP + alpha-D-Glucose 6-phosphate (R01786, EC 2.7.1.1, 2.7.1.2). Catalysed by hexokinase: HK1, HKDC1, HK2, HK3; glucokinase: GCK.
(S)-3-Hydroxybutanoyl-CoA <=> Acetoacetyl-CoA. (S)-3-Hydroxybutanoyl-CoA + NAD+ <=> Acetoacetyl-CoA + NADH + H+ (R01975, EC 1.1.1.35). Catalysed by 3-hydroxyacyl-CoA dehydrogenase: HADH (119061439); enoyl-CoA hydratase / 3-hydroxyacyl-CoA dehydrogenase / 3,2-trans-enoyl-CoA isomerase: EHHADH (119038747).
2-Hexaprenyl-3-methyl-5-hydroxy-6-methoxy-1,4-benzoquinone <=> Ubiquinone-6. 2-Hexaprenyl-3-methyl-5-hydroxy-6-methoxy-1,4-benzoquinone + S-Adenosyl-L-methionine <=> Ubiquinone-6 + S-Adenosyl-L-homocysteine (R02175, EC 2.1.1.64). Catalysed by polyprenyldihydroxybenzoate methyltransferase / 3-demethylubiquinol 3-O-methyltransferase: COQ3.
Bilirubin <=> Bilirubin beta-diglucuronide. 2 UDP-glucuronate + Bilirubin <=> 2 UDP + Bilirubin beta-diglucuronide (R02389, EC 2.4.1.17). Catalysed by glucuronosyltransferase: 119043920, UGT2B17 (119043922), 119043925, UGT2A1 (119043927), 119048258, 119048433, UGT1A1 (119061001).
Bilirubin beta-diglucuronide <=> D-Urobilinogen. Bilirubin beta-diglucuronide + 2 H2O + 3 Reduced acceptor <=> D-Urobilinogen + 2 D-Glucuronate + 3 Acceptor (R04979, EC 3.2.1.31). Catalysed by beta-glucuronidase: GUSB (119042036).
Bilirubin <=> Biliverdin. Bilirubin + NAD+ <=> Biliverdin + NADH + H+ (R02391, EC 1.3.1.24). Catalysed by biliverdin reductase: BLVRA (119045632); biliverdin reductase / flavin reductase: BLVRB (119040590).
Bilirubin <=> Biliverdin. Bilirubin + NADP+ <=> Biliverdin + NADPH + H+ (R02393, EC 1.3.1.24). Catalysed by biliverdin reductase: BLVRA; biliverdin reductase / flavin reductase: BLVRB.
Prunasin <=> Mandelonitrile. Prunasin + H2O <=> Mandelonitrile + D-Glucose (R02558, EC 3.2.1.21). Catalysed by beta-glucosidase: 119045894.
Long-chain acyl-CoA <=> Long-chain fatty acid. Long-chain acyl-CoA + H2O <=> Long-chain fatty acid + CoA (R09450, EC 3.1.2.2). Catalysed by acyl-coenzyme A thioesterase 1/2/4: 119035528; acyl-coenzyme A thioesterase THEM4: THEM4 (119048123); acyl-coenzyme A thioesterase 7: ACOT7 (119055949); acyl-coenzyme A thioesterase THEM5: THEM5 (119048125).
Long-chain acyl-CoA <=> Long-chain alcohol. Long-chain acyl-CoA + 2 NADPH + 2 H+ <=> Long-chain alcohol + 2 NADP+ + CoA (R10104, EC 1.2.1.84). Catalysed by alcohol-forming fatty acyl-CoA reductase: FAR2 (119049008), FAR1 (119058037).
Prunasin <=> Amygdalin. Prunasin + D-Glucose <=> Amygdalin + H2O (R02985, EC 3.2.1.21). Catalysed by beta-glucosidase: 119045894.
(S)-3-Hydroxybutanoyl-CoA <=> Crotonoyl-CoA. (S)-3-Hydroxybutanoyl-CoA <=> Crotonoyl-CoA + H2O (R03026, EC 4.2.1.17). Catalysed by enoyl-CoA hydratase: ECHS1 (119059533); enoyl-CoA hydratase / 3-hydroxyacyl-CoA dehydrogenase / 3,2-trans-enoyl-CoA isomerase: EHHADH; enoyl-CoA hydratase / long-chain 3-hydroxyacyl-CoA dehydrogenase: HADHA (119050402).
(S)-2-Methylbutanoyl-CoA <=> 2-Methylbut-2-enoyl-CoA. (S)-2-Methylbutanoyl-CoA + Acceptor <=> 2-Methylbut-2-enoyl-CoA + Reduced acceptor (R03172, EC 1.3.8.1, 1.3.8.5, 1.3.8.7). Catalysed by butyryl-CoA dehydrogenase: ACADS; acyl-CoA dehydrogenase: ACADM; short-chain 2-methylacyl-CoA dehydrogenase: ACADSB.
Links (S)-2-Methylbutanoyl-CoA and CoA. (S)-2-Methylbutanoyl-CoA + Enzyme N6-(dihydrolipoyl)lysine <=> CoA + [Dihydrolipoyllysine-residue (2-methylpropanoyl)transferase] S-(2-methylbutanoyl)dihydrolipoyllysine (R03174, EC 2.3.1.168). Catalysed by 2-oxoisovalerate dehydrogenase E2 component (dihydrolipoyl transacylase): DBT (119054974).
Lathosterol <=> 5alpha-Cholest-8-en-3beta-ol (R03353, EC 5.3.3.5). Catalysed by cholestenol Delta-isomerase: EBP.
Calcidiol <=> Vitamin D3. Calcidiol + [Oxidized NADPH---hemoprotein reductase] + H2O <=> Vitamin D3 + [Reduced NADPH---hemoprotein reductase] + Oxygen (R03611, EC 1.14.14.24). Catalysed by vitamin D 25-hydroxylase: 119053117.
5-Phosphoribosylamine <=> 5'-Phosphoribosylglycinamide. ATP + 5-Phosphoribosylamine + Glycine <=> ADP + Orthophosphate + 5'-Phosphoribosylglycinamide (R04144, EC 6.3.4.13). Catalysed by phosphoribosylamine--glycine ligase / phosphoribosylglycinamide formyltransferase / phosphoribosylformylglycinamidine cyclo-ligase: GART (119035718).
5'-Phosphoribosylglycinamide <=> 5'-Phosphoribosyl-N-formylglycinamide. 10-Formyltetrahydrofolate + 5'-Phosphoribosylglycinamide <=> Tetrahydrofolate + 5'-Phosphoribosyl-N-formylglycinamide (R04325, EC 2.1.2.2). Catalysed by phosphoribosylamine--glycine ligase / phosphoribosylglycinamide formyltransferase / phosphoribosylformylglycinamidine cyclo-ligase: GART.
5'-Phosphoribosyl-N-formylglycinamide <=> 2-(Formamido)-N1-(5'-phosphoribosyl)acetamidine. ATP + 5'-Phosphoribosyl-N-formylglycinamide + L-Glutamine + H2O <=> ADP + Orthophosphate + 2-(Formamido)-N1-(5'-phosphoribosyl)acetamidine + L-Glutamate (R04463, EC 6.3.5.3). Catalysed by phosphoribosylformylglycinamidine synthase: PFAS (119063575).
2-(Formamido)-N1-(5'-phosphoribosyl)acetamidine <=> Aminoimidazole ribotide. ATP + 2-(Formamido)-N1-(5'-phosphoribosyl)acetamidine <=> ADP + Orthophosphate + Aminoimidazole ribotide (R04208, EC 6.3.3.1). Catalysed by phosphoribosylamine--glycine ligase / phosphoribosylglycinamide formyltransferase / phosphoribosylformylglycinamidine cyclo-ligase: GART.
1-(5-Phospho-D-ribosyl)-5-amino-4-imidazolecarboxylate <=> Aminoimidazole ribotide. 1-(5-Phospho-D-ribosyl)-5-amino-4-imidazolecarboxylate <=> Aminoimidazole ribotide + CO2 (R04209, EC 4.1.1.21). Catalysed by phosphoribosylaminoimidazole carboxylase / phosphoribosylaminoimidazole-succinocarboxamide synthase: PAICS (119061634).
1-(5-Phospho-D-ribosyl)-5-amino-4-imidazolecarboxylate <=> 1-(5'-Phosphoribosyl)-5-amino-4-(N-succinocarboxamide)-imidazole. ATP + 1-(5-Phospho-D-ribosyl)-5-amino-4-imidazolecarboxylate + L-Aspartate <=> ADP + Orthophosphate + 1-(5'-Phosphoribosyl)-5-amino-4-(N-succinocarboxamide)-imidazole (R04591, EC 6.3.2.6). Catalysed by phosphoribosylaminoimidazole carboxylase / phosphoribosylaminoimidazole-succinocarboxamide synthase: PAICS.
1-(5'-Phosphoribosyl)-5-amino-4-(N-succinocarboxamide)-imidazole <=> 1-(5'-Phosphoribosyl)-5-amino-4-imidazolecarboxamide. 1-(5'-Phosphoribosyl)-5-amino-4-(N-succinocarboxamide)-imidazole <=> Fumarate + 1-(5'-Phosphoribosyl)-5-amino-4-imidazolecarboxamide (R04559, EC 4.3.2.2). Catalysed by adenylosuccinate lyase: ADSL (119060335).
1-(5'-Phosphoribosyl)-5-amino-4-imidazolecarboxamide <=> 1-(5'-Phosphoribosyl)-5-formamido-4-imidazolecarboxamide. 10-Formyltetrahydrofolate + 1-(5'-Phosphoribosyl)-5-amino-4-imidazolecarboxamide <=> Tetrahydrofolate + 1-(5'-Phosphoribosyl)-5-formamido-4-imidazolecarboxamide (R04560, EC 2.1.2.3). Catalysed by phosphoribosylaminoimidazolecarboxamide formyltransferase / IMP cyclohydrolase: ATIC.
(2S,3S)-3-Hydroxy-2-methylbutanoyl-CoA <=> 2-Methylacetoacetyl-CoA. (2S,3S)-3-Hydroxy-2-methylbutanoyl-CoA + NAD+ <=> 2-Methylacetoacetyl-CoA + NADH + H+ (R04203, EC 1.1.1.178, 1.1.1.35). Catalysed by 3-hydroxyacyl-CoA dehydrogenase: HADH; enoyl-CoA hydratase / 3-hydroxyacyl-CoA dehydrogenase / 3,2-trans-enoyl-CoA isomerase: EHHADH; 3-hydroxyacyl-CoA dehydrogenase / 3-hydroxy-2-methylbutyryl-CoA dehydrogenase: HSD17B10 (119055505).
(2S,3S)-3-Hydroxy-2-methylbutanoyl-CoA <=> 2-Methylbut-2-enoyl-CoA. (2S,3S)-3-Hydroxy-2-methylbutanoyl-CoA <=> 2-Methylbut-2-enoyl-CoA + H2O (R04204, EC 4.2.1.17). Catalysed by enoyl-CoA hydratase: ECHS1; enoyl-CoA hydratase / 3-hydroxyacyl-CoA dehydrogenase / 3,2-trans-enoyl-CoA isomerase: EHHADH; enoyl-CoA hydratase / long-chain 3-hydroxyacyl-CoA dehydrogenase: HADHA.
Lathosterol <=> 7-Dehydrocholesterol. Lathosterol + 2 Ferrocytochrome b5 + Oxygen + 2 H+ <=> 7-Dehydrocholesterol + 2 Ferricytochrome b5 + 2 H2O (R07215, EC 1.14.19.20). Catalysed by Delta7-sterol 5-desaturase: SC5D.
1,7-Dimethylxanthine <=> Caffeine. Caffeine + NADPH + Oxygen + H+ <=> 1,7-Dimethylxanthine + NADP+ + Formaldehyde + H2O (R07939, EC 1.14.14.1). Catalysed by cytochrome P450 family 1 subfamily A2: 119046569.
1,7-Dimethylxanthine <=> 5-Acetylamino-6-formylamino-3-methyluracil (R07940, EC 2.3.1.5). Catalysed by arylamine N-acetyltransferase: 119038484, 119046537, 119047229.
1,7-Dimethylxanthine <=> 1,7-Dimethyluric acid. 1,7-Dimethylxanthine + Oxygen + H2O <=> 1,7-Dimethyluric acid + Hydrogen peroxide (R07977, EC 1.17.3.2). Catalysed by xanthine dehydrogenase/oxidase: XDH (119050452).
alpha-D-Glucose <=> alpha-D-Glucose 6-phosphate. alpha-D-Glucose + ADP <=> alpha-D-Glucose 6-phosphate + AMP (R09085, EC 2.7.1.147). Catalysed by ADP-dependent glucokinase: ADPGK.
Very-long-chain (3R)-3-hydroxyacyl-CoA <=> Very-long-chain 3-oxoacyl-CoA. Very-long-chain (3R)-3-hydroxyacyl-CoA + NADP+ <=> Very-long-chain 3-oxoacyl-CoA + NADPH + H+ (R10826, EC 1.1.1.330). Catalysed by 17beta-estradiol 17-dehydrogenase / very-long-chain 3-oxoacyl-CoA reductase: HSD17B12 (119064415).
Very-long-chain (3R)-3-hydroxyacyl-CoA <=> Very-long-chain trans-2,3-dehydroacyl-CoA. Very-long-chain (3R)-3-hydroxyacyl-CoA <=> Very-long-chain trans-2,3-dehydroacyl-CoA + H2O (R10827, EC 4.2.1.134). Catalysed by very-long-chain (3R)-3-hydroxyacyl-CoA dehydratase: HACD2 (119039515), HACD1 (119045200), HACD4 (119055663), HACD3 (119057054).
Very-long-chain trans-2,3-dehydroacyl-CoA <=> Very-long-chain acyl-CoA. Very-long-chain acyl-CoA + NADP+ <=> Very-long-chain trans-2,3-dehydroacyl-CoA + NADPH + H+ (R10828, EC 1.3.1.93). Catalysed by very-long-chain enoyl-CoA reductase: TECR (119049699).
UDP-glucose <=> D-Glucose 1-phosphate. UDP-glucose + H2O <=> UMP + D-Glucose 1-phosphate (R00287, EC 3.6.1.9). Catalysed by ectonucleotide pyrophosphatase/phosphodiesterase family member 1/3: ENPP1 (119051236), ENPP3 (119051247), ENPP2 (119064677).
UDP-glucose <=> D-Glucose 1-phosphate. UTP + D-Glucose 1-phosphate <=> Diphosphate + UDP-glucose (R00289, EC 2.7.7.9). Catalysed by UTP--glucose-1-phosphate uridylyltransferase: UGP2 (119035071), 119042075.
UDP-glucose <=> Amylose. UDP-glucose + Amylose <=> UDP + Amylose (R00292, EC 2.4.1.11). Catalysed by glycogen synthase: GYS2 (119042788), GYS1 (119046025); glycogenin: GYG2 (119045604), GYG1 (119055978).
D-Fructose <=> D-Fructose 6-phosphate. ATP + D-Fructose <=> ADP + D-Fructose 6-phosphate (R00760, EC 2.7.1.1). Catalysed by hexokinase: HK1, HKDC1, HK2, HK3.
Sucrose <=> D-Fructose. Sucrose + H2O <=> D-Fructose + D-Glucose (R00801, EC 3.2.1.10, 3.2.1.20, 3.2.1.48). Catalysed by sucrase-isomaltase: SI (119046285); maltase-glucoamylase: MGAM (119044546); lysosomal alpha-glucosidase: GAA (119058623); neutral alpha-glucosidase C: GANC (119061224).
Links UDP-glucose and UDP-6-sulfoquinovose. UDP-glucose + Sulfite <=> UDP-6-sulfoquinovose + H2O (R05775, EC 3.13.1.1). Catalysed by UDP-sulfoquinovose synthase: 119037211.
(S)-3-Methyl-2-oxopentanoic acid + Enzyme N6-(lipoyl)lysine <=> [Dihydrolipoyllysine-residue (2-methylpropanoyl)transferase] S-(2-methylbutanoyl)dihydrolipoyllysine + CO2 (R04225, EC 1.2.4.4). Catalysed by 2-oxoisovalerate dehydrogenase E1 component subunit alpha: BCKDHA (119058455); 2-oxoisovalerate dehydrogenase E1 component subunit beta: BCKDHB (119047439).
Episterol + 2 Ferrocytochrome b5 + Oxygen + 2 H+ <=> 5,7,24(28)-Ergostatrienol + 2 Ferricytochrome b5 + 2 H2O (R07505). Catalysed by Delta7-sterol 5-desaturase: SC5D.
Enzyme N6-(dihydrolipoyl)lysine + NAD+ <=> Enzyme N6-(lipoyl)lysine + NADH + H+ (R07618, EC 1.8.1.4). Catalysed by dihydrolipoyl dehydrogenase: DLD.

Other genes on the map
PDHX (119036462): dihydrolipoamide dehydrogenase-binding protein of pyruvate dehydrogenase complex [K13997]
BPNT2 (119065567): Golgi-resident adenosine 3',5'-bisphosphate 3'-phosphatase [K15759; EC 3.1.3.7]

The pathway described above: Biosynthesis of secondary metabolites - Artibeus jamaicensis (Jamaican fruit-eating bat)
KEGG pathway ajm01110

Modules complete in this genome
C10-C20 isoprenoid biosynthesis, non-plant eukaryotes (M00367)
C5 isoprenoid biosynthesis, mevalonate pathway (M00095)
Heme biosynthesis, animals and fungi, glycine => heme (M00868)
